Lreu_from_iNF517 (Lactobacillus_reuteri_MM41A_GEM): Glycerophospholipid metabolism
Organism: GEM for L.reuteri by templateiNF517
6 reactions and 2 genes.
The model file names no subsystems; reactions are grouped by the subsystem or pathway that their identifiers have in BiGG, VMH, KEGG or MetaCyc, so a group may be only a fragment of its pathway.

1. Glycerol 3 phosphate dehydrogenase  NAD (G3PD1ir), EC 1.1.1.8, 1.1.1.94
   Dihydroxyacetone phosphate + H+ + NADH ⇌ Glycerol 3-phosphate + NAD+  (cytosol)
   Genes: MBLCLPDI_00402

2. Glycerophosphodiester phosphodiesterase (Glycerophosphocholine) (GPDDA1), EC 3.1.4.2, 3.1.4.46
   Sn-Glycero-3-phosphocholine + H2O → Choline + Glycerol 3-phosphate + H+  (cytosol)
   Genes: MBLCLPDI_00070

3. Glycerophosphodiester phosphodiesterase (Glycerophosphoethanolamine) (GPDDA2), EC 3.1.4.2, 3.1.4.46
   Sn-Glycero-3-phosphoethanolamine + H2O → Ethanolamine + Glycerol 3-phosphate + H+  (cytosol)
   Genes: MBLCLPDI_00070

4. Glycerophosphodiester phosphodiesterase (Glycerophosphoserine) (GPDDA3), EC 3.1.4.46
   Glycerophosphoserine + H2O → Glycerol 3-phosphate + H+ + L-Serine  (cytosol)
   Genes: MBLCLPDI_00070

5. Glycerophosphodiester phosphodiesterase (Glycerophosphoglycerol) (GPDDA4), EC 3.1.4.46
   Glycerophosphoglycerol + H2O → Glycerol 3-phosphate + Glycerol + H+  (cytosol)
   Genes: MBLCLPDI_00070

6. Glycerophosphodiester phosphodiesterase (Glycerophosphoinositol) (GPDDA5), EC 3.1.4.44
   Sn-Glycero-3-phospho-1-inositol + H2O → Glycerol 3-phosphate + H+ + Myo-Inositol  (cytosol)
   Genes: MBLCLPDI_00070